Cardiolipin Biosynthesis CL(a-13:0/i-21:0/i-12:0/i-12:0) (SMP0048269, PW049175)

Organism: Homo sapiens
Category: Metabolite Pathway / Disease

Summary:
Cardiolipin (CL) is an important component of the inner mitochondrial membrane where it constitutes about 20% of the total lipid composition. It is essential for the optimal function of numerous enzymes that are involved in mitochondrial energy metabolism. (Wikipedia) Cardiolipin biosynthesis occurs mainly in the mitochondria, but there also exists an alternative synthesis route for CDP-diacylglycerol that takes place in the endoplasmic reticulum. This second route may supplement this pathway. All membrane-localized enzymes are coloured dark green in the image. First, dihydroxyacetone phosphate (or glycerone phosphate) from glycolysis is used by the cytosolic enzyme glycerol-3-phosphate dehydrogenase [NAD(+)] to synthesize sn-glycerol 3-phosphate. Second, the mitochondrial outer membrane enzyme glycerol-3-phosphate acyltransferase esterifies an acyl-group to the sn-1 position of sn-glycerol 3-phosphate to form 1-acyl-sn-glycerol 3-phosphate (lysophosphatidic acid or LPA). Third, the enzyme 1-acyl-sn-glycerol-3-phosphate acyltransferase converts LPA into phosphatidic acid (PA or 1,2-diacyl-sn-glycerol 3-phosphate) by esterifying an acyl-group to the sn-2 position of the glycerol backbone. PA is then transferred to the inner mitochondrial membrane to continue cardiolipin synthesis. Fourth, magnesium-dependent phosphatidate cytidylyltransferase catalyzes the conversion of PA into CDP-diacylglycerol. Fifth, CDP-diacylglycerol--glycerol-3-phosphate 3-phosphatidyltransferase synthesizes phosphatidylglycerophosphate (PGP). Sixth, phosphatidylglycerophosphatase and protein-tyrosine phosphatase dephosphorylates PGP to form phosphatidylglycerol (PG). Last, cardiolipin synthase catalyzes the synthesis of cardiolipin by transferring a phosphatidyl group from a second CDP-diacylglycerol to PG. It requires a divalent metal cation cofactor. Newly synthesized cardiolipins undergo remodeling, a process carried out by the enzyme tafazzin. A mutated tafazzin gene disrupts this post-synthetic remodeling and causes Barth syndrome (BTHS), an X-linked human disease (PMID: 16973164). BTHS patients seem to lack acyl specificity and consequently, many potential cardiolipin species can exist (PMID: 16226238).

Reactions and transport:
1. NADH + Dihydroxyacetone phosphate + Hydrogen Ion => NAD + Glycerol 3-phosphate; catalyst: Glycerol-3-phosphate dehydrogenase [NAD(+)], cytoplasmic (GPD1)
2. Anteisotridecanoyl-CoA + Glycerol 3-phosphate => Coenzyme A + LPA(a-13:0/0:0); catalyst: Glycerol-3-phosphate acyltransferase 1, mitochondrial (GPAM)
3. Isoheneicosanoyl-CoA + LPA(a-13:0/0:0) => Coenzyme A + PA(a-13:0/i-21:0); catalyst: 1-acyl-sn-glycerol-3-phosphate acyltransferase epsilon (AGPAT5)
4. Cytidine triphosphate + PA(a-13:0/i-21:0) => CDP-DG(a-13:0/i-21:0) + Pyrophosphate; catalyst: Phosphatidate cytidylyltransferase 2 (CDS2); EC 2.7.7.41
5. CDP-DG(a-13:0/i-21:0) + Glycerol 3-phosphate => Cytidine monophosphate + PGP(a-13:0/i-21:0); catalyst: CDP-diacylglycerol--glycerol-3-phosphate 3-phosphatidyltransferase, mitochondrial (PGS1); EC 2.7.8.5
6. PGP(a-13:0/i-21:0) + Water => PG(a-13:0/i-21:0) + Phosphate; catalyst: Phosphatidylglycerophosphatase and protein-tyrosine phosphatase 1 (PTPMT1)
7. PG(a-13:0/i-21:0) + CDP-DG(i-12:0/i-12:0) => Cytidine monophosphate + CL(a-13:0/i-21:0/i-12:0/i-12:0); catalyst: Cardiolipin synthase (CRLS1)

Linked pathways:
Glycolysis via Dihydroxyacetone phosphate

Proteins:
Phosphatidate cytidylyltransferase 2 (CDS2, O95674); Cardiolipin synthase (CRLS1, Q9UJA2); CDP-diacylglycerol--glycerol-3-phosphate 3-phosphatidyltransferase, mitochondrial (PGS1, Q32NB8); Glycerol-3-phosphate acyltransferase 1, mitochondrial (GPAM, Q9HCL2); Glycerol-3-phosphate dehydrogenase [NAD(+)], cytoplasmic (GPD1, P21695); Phosphatidylglycerophosphatase and protein-tyrosine phosphatase 1 (PTPMT1, Q8WUK0); 1-acyl-sn-glycerol-3-phosphate acyltransferase epsilon (AGPAT5, Q9NUQ2)

Metabolites:
Anteisotridecanoyl-CoA; CDP-DG(a-13:0/i-21:0); CDP-DG(i-12:0/i-12:0); CL(a-13:0/i-21:0/i-12:0/i-12:0); Coenzyme A; Cytidine monophosphate; Cytidine triphosphate; Dihydroxyacetone phosphate; Glycerol 3-phosphate; Hydrogen Ion; Isoheneicosanoyl-CoA; LPA(a-13:0/0:0); NAD; NADH; PA(a-13:0/i-21:0); PG(a-13:0/i-21:0); PGP(a-13:0/i-21:0); Phosphate; Pyrophosphate; Water

References:
PMID 16678169, PMID 21173190, PMID 22409430, PMID 18238778, PMID 16460752, PMID 24549054, PMID 7772607, PMID 14702039, PMID 17974005